MEint10152_SEED_model (celawson87/reverseEcology): Fatty acid biosynthesis
Organism: an organism or community that the file does not name
24 reactions and 9 genes.
The model file names no subsystems; reactions are grouped by the subsystem or pathway that their identifiers have in BiGG, VMH, KEGG or MetaCyc, so a group may be only a fragment of its pathway.

reaction | equation | compartment | EC | gene rule | PMID
rxn05328_c0: Hexadecanoyl-[acyl-carrier protein]:malonyl-CoA | H+ + NADH + (2E)-Hexadecenoyl-[acp] → hexadecanoyl-acp + NAD | cytosol_0 | 1.3.1.9 | MEint10152_CDS_842 | -
rxn05458_c0: hexadecanoyl-ACP:[acyl-carrier-protein] transferase | hexadecanoyl-acp + CoA ⇌ Palmitoyl-CoA + ACP | cytosol_0 | 2.3.1.2 | MEint10152_CDS_937 or MEint10152_CDS_197 | -
rxn05465_c0: malonyl-ACP:[acyl-carrier-protein] transferase | ACP + Malonyl-CoA ⇌ Malonyl-acyl-carrierprotein- + CoA | cytosol_0 | 2.3.1.39 | MEint10152_CDS_937 or MEint10152_CDS_197 | -
rxn05346_c0: butyryl-[acyl-carrier protein]:malonyl-[acyl-carrier-protein] | Butyryl-ACP + H+ + Malonyl-acyl-carrierprotein- → ACP + CO2 + 3-Oxohexanoyl-[acp] | cytosol_0 | 2.3.1.86 | unknown gene and (MEint10152_CDS_935 or MEint10152_CDS_934) | -
rxn05337_c0: (3R)-3-Hydroxyhexanoyl-[acyl-carrier-protein]:NADP+ oxidoreductase | NADP + D-3-Hydroxyhexanoyl-[acp] ⇌ H+ + 3-Oxohexanoyl-[acp] + NADPH | cytosol_0 | 2.3.1.86 | MEint10152_CDS_841 or MEint10152_CDS_127 or MEint10152_CDS_202 or MEint10152_CDS_157 | -
rxn05349_c0: acetyl-CoA:[acyl-carrier-protein] S-acetyltransferase | ACP + Acetyl-CoA ⇌ CoA + Acetyl-ACP | cytosol_0 | 2.3.1.86 | unknown gene and (MEint10152_CDS_935 or MEint10152_CDS_934) | -
rxn05347_c0: Acyl-[acyl-carrier-protein]:malonyl-[acyl-carrier-protein] | H+ + Malonyl-acyl-carrierprotein- + Acetyl-ACP → ACP + CO2 + Acetoacetyl-ACP | cytosol_0 | 2.3.1.86 | unknown gene and (MEint10152_CDS_935 or MEint10152_CDS_934) | -
rxn05339_c0: (3R)-3-Hydroxybutanoyl-[acyl-carrier protein]:NADP+ oxidoreductase | NADP + (R)-3-Hydroxybutanoyl-[acyl-carrier protein] ⇌ H+ + Acetoacetyl-ACP + NADPH | cytosol_0 | 2.3.1.86 | MEint10152_CDS_841 or MEint10152_CDS_127 or MEint10152_CDS_202 or MEint10152_CDS_157 | -
rxn05350_c0: hexanoyl-[acyl-carrier protein]:malonyl-[acyl-carrier-protein] | H+ + Hexanoyl-ACP + Malonyl-acyl-carrierprotein- → ACP + CO2 + 3-oxooctanoyl-acp | cytosol_0 | 2.3.1.86 | unknown gene and (MEint10152_CDS_935 or MEint10152_CDS_934) | -
rxn05341_c0: (3R)-3-Hydroxyoctanoyl-[acyl-carrier-protein]:NADP+ oxidoreductase | (R)-3-Hydroxyoctanoyl-[acyl-carrier protein] + NADP ⇌ H+ + 3-oxooctanoyl-acp + NADPH | cytosol_0 | 2.3.1.86 | MEint10152_CDS_841 or MEint10152_CDS_127 or MEint10152_CDS_202 or MEint10152_CDS_157 | -
rxn05345_c0: dodecanoyl-[acyl-carrier-protein]:malonyl-[acyl-carrier-protein] | H+ + Malonyl-acyl-carrierprotein- + Dodecanoyl-ACP → ACP + CO2 + 3-oxotetradecanoyl-acp | cytosol_0 | 2.3.1.86 | unknown gene and (MEint10152_CDS_935 or MEint10152_CDS_934) | -
rxn05342_c0: (3R)-3-Hydroxytetradecanoyl-[acyl-carrier-protein]:NADP+ | HMA + NADP ⇌ H+ + 3-oxotetradecanoyl-acp + NADPH | cytosol_0 | 2.3.1.86 | MEint10152_CDS_841 or MEint10152_CDS_127 or MEint10152_CDS_202 or MEint10152_CDS_157 | -
rxn05348_c0: Decanoyl-[acyl-carrier protein]:malonyl-[acyl-carrier-protein] | Decanoyl-ACP + H+ + Malonyl-acyl-carrierprotein- → 3-oxododecanoyl-acp + ACP + CO2 | cytosol_0 | 2.3.1.86 | unknown gene and (MEint10152_CDS_935 or MEint10152_CDS_934) | -
rxn05340_c0: (3R)-3-Hydroxydodecanoyl-[acyl-carrier-protein]:NADP+ oxidoreductase | NADP + D-3-Hydroxydodecanoyl-[acp] ⇌ 3-oxododecanoyl-acp + H+ + NADPH | cytosol_0 | 2.3.1.86 | MEint10152_CDS_841 or MEint10152_CDS_127 or MEint10152_CDS_202 or MEint10152_CDS_157 | -
rxn05344_c0: Tetradecanoyl-[acyl-carrier protein]:malonyl-[acyl-carrier-protein] | H+ + Malonyl-acyl-carrierprotein- + Myristoyl-ACP → ACP + 3-oxohexadecanoyl-acp + CO2 | cytosol_0 | 2.3.1.86 | unknown gene and (MEint10152_CDS_935 or MEint10152_CDS_934) | -
rxn05336_c0: (3R)-3-Hydroxypalmitoyl-[acyl-carrier-protein]:NADP+ oxidoreductase | R-3-hydroxypalmitoyl-acyl-carrierprotein- + NADP ⇌ 3-oxohexadecanoyl-acp + H+ + NADPH | cytosol_0 | 2.3.1.86 | MEint10152_CDS_841 or MEint10152_CDS_127 or MEint10152_CDS_202 or MEint10152_CDS_157 | -
rxn05343_c0: Octanoyl-[acyl-carrier protein]:malonyl-[acyl-carrier-protein] | H+ + Malonyl-acyl-carrierprotein- + Octanoyl-ACP → ACP + CO2 + 3-oxodecanoyl-acp | cytosol_0 | 2.3.1.86 | unknown gene and (MEint10152_CDS_935 or MEint10152_CDS_934) | -
rxn05338_c0: (3R)-3-Hydroxydecanoyl-[acyl-carrier-protein]:NADP+ oxidoreductase | (R)-3-Hydroxydecanoyl-[acyl-carrier protein] + NADP ⇌ H+ + 3-oxodecanoyl-acp + NADPH | cytosol_0 | 2.3.1.86 | MEint10152_CDS_841 or MEint10152_CDS_127 or MEint10152_CDS_202 or MEint10152_CDS_157 | -
rxn05324_c0: Dodecanoyl-[acyl-carrier protein]:malonyl-CoA | H+ + (2E)-Dodecenoyl-[acp] + NADH → Dodecanoyl-ACP + NAD | cytosol_0 | 1.3.1.9 | MEint10152_CDS_842 | -
rxn05322_c0: Butyryl-[acyl-carrier protein]:malonyl-CoA | H+ + NADH + But-2-enoyl-[acyl-carrier protein] → Butyryl-ACP + NAD | cytosol_0 | 1.3.1.9 | MEint10152_CDS_842 | -
rxn05325_c0: Octanoyl-[acyl-carrier protein]:malonyl-CoA | (2E)-Octenoyl-[acp] + H+ + NADH → Octanoyl-ACP + NAD | cytosol_0 | 1.3.1.9 | MEint10152_CDS_842 | -
rxn05323_c0: Tetradecanoyl-[acyl-carrier protein]:malonyl-CoA | H+ + (2E)-Tetradecenoyl-[acp] + NADH → NAD + Myristoyl-ACP | cytosol_0 | 1.3.1.9 | MEint10152_CDS_842 | -
rxn05326_c0: Hexanoyl-[acyl-carrier protein]:malonyl-CoA | H+ + NADH + (2E)-Hexenoyl-[acp] → Hexanoyl-ACP + NAD | cytosol_0 | 1.3.1.9 | MEint10152_CDS_842 | -
rxn05327_c0: Decanoyl-[acyl-carrier protein]:malonyl-CoA | (2E)-Decenoyl-[acp] + H+ + NADH → Decanoyl-ACP + NAD | cytosol_0 | 1.3.1.9 | MEint10152_CDS_842 | -

Genes: MEint10152_CDS_842, MEint10152_CDS_841, MEint10152_CDS_127, MEint10152_CDS_202, MEint10152_CDS_157, MEint10152_CDS_935, MEint10152_CDS_934, MEint10152_CDS_937, MEint10152_CDS_197